sboModelWorkspacePostProteins (franciscozorrilla/Chalmers-iGEM2018): Reactions with no subsystem (part 5 of 8)
Organism: Saccharomyces cerevisiae S288C
1504 reactions and 260 genes.

- L-homoserine [extracellular] <-> L-homoserine [cytoplasm]. L-homoserine transport, no gene assigned.
- L-isoleucine [mitochondrion] -> L-isoleucine [cytoplasm]. L-isoleucine transport, no gene assigned.
- L-glucitol [extracellular] <-> L-glucitol [cytoplasm]. L-sorbitol transport, no gene assigned.
- L-sorbose [extracellular] <-> L-sorbose [cytoplasm]. L-sorbose transport, no gene assigned.
- mannan [cytoplasm] <-> mannan [endoplasmic reticulum]. mannan transport, no gene assigned.
- L-methionine [mitochondrion] -> L-methionine [cytoplasm]. methionine transport, no gene assigned.
- NADPH [cytoplasm] <-> NADPH [endoplasmic reticulum]. NADPH transport, no gene assigned.
- ammonium [cytoplasm] <-> ammonium [mitochondrion]. NH3 transport, no gene assigned.
- nicotinamide [cytoplasm] <-> nicotinamide [nucleus]. nicotinamide diffusion, no gene assigned.
- NMN [extracellular] -> NMN [cytoplasm]. NMN transport, no gene assigned.
- NMN [cytoplasm] <-> NMN [nucleus]. NMN transport, no gene assigned.
- NMN [cytoplasm] <-> NMN [peroxisome]. NMN transport, no gene assigned.
- oxygen [cytoplasm] <-> oxygen [endoplasmic reticulum]. O2 transport, no gene assigned.
- oxygen [cytoplasm] <-> oxygen [mitochondrion]. O2 transport, no gene assigned.
- oxygen [extracellular] <-> oxygen [cytoplasm]. O2 transport, no gene assigned.
- oxygen [cytoplasm] <-> oxygen [peroxisome]. O2 transport, no gene assigned.
- stearate [extracellular] <-> stearate [cytoplasm]. octadecanoate (n-C18:0) transport, no gene assigned.
- stearate [cytoplasm] <-> stearate [peroxisome]. octadecanoate (n-C18:0) transport, no gene assigned.
- stearate -> 0.283475 fatty acid backbone + 0.284483 C18:0 chain in the cytoplasm. stearate [cytoplasm] SLIME rxn, no gene assigned.
- stearate [cytoplasm] <-> stearate [endoplasmic reticulum membrane]. stearate transport, cytoplasm-ER membrane, no gene assigned.
- stearate [cytoplasm] <-> stearate [lipid particle]. octadecanoate (n-C18:0) transport, cytoplasm-lipid particle, no gene assigned.
- stearate [cell envelope] <-> stearate [cytoplasm]. stearate transport, cell envelope-cytoplasm, no gene assigned.
- stearate [mitochondrial membrane] <-> stearate [cytoplasm]. stearate transport, mitochondrial membrane-cytoplasm, no gene assigned.
- oxaloacetate [cytoplasm] <-> oxaloacetate [extracellular]. oxaloacetate transport, no gene assigned.
- glutathione disulfide [extracellular] -> glutathione disulfide [cytoplasm]. oxidized glutathione uniport, no gene assigned.
- palmitoyl-CoA [cytoplasm] <-> palmitoyl-CoA [endoplasmic reticulum]. palmitoyl-CoA transport, no gene assigned.
- adenosine 3',5'-bismonophosphate [extracellular] <-> adenosine 3',5'-bismonophosphate [cytoplasm]. PAP uniport, no gene assigned.
- phenylacetaldehyde [cytoplasm] <-> phenylacetaldehyde [extracellular]. phenylacetaldehyde transport, no gene assigned.
- phenylacetaldehyde [cytoplasm] <-> phenylacetaldehyde [mitochondrion]. phenylacetaldehyde transport, no gene assigned.
- phosphate [cytoplasm] <-> phosphate [vacuole]. phosphate transport, no gene assigned.
- protoporphyrinogen [cytoplasm] <-> protoporphyrinogen [mitochondrion]. protoporphyrinogen IX transport, no gene assigned.
- PRPP [cytoplasm] <-> PRPP [mitochondrion]. PRPP transport, no gene assigned.
- ATP + pyridoxal -> ADP + H+ + pyridoxal 5'-phosphate in the cytoplasm. pyridoxal kinase, encoded by BUD17.
- 5-amino-6-(5-phosphoribitylamino)uracil + H2O -> 5-amino-6-(D-ribitylamino)uracil + phosphate in the cytoplasm. pyrimidine phosphatase, no gene assigned.
- diphosphate [cytoplasm] <-> diphosphate [mitochondrion]. pyrophosphate transport, no gene assigned.
- TRX1 [cytoplasm] <-> TRX1 [peroxisome]. reduced thioredoxin transport, no gene assigned.
- riboflavin [extracellular] -> riboflavin [cytoplasm]. riboflavin transport, no gene assigned.
- riboflavin [cytoplasm] -> riboflavin [mitochondrion]. riboflavin transport, no gene assigned.
- D-ribose [extracellular] -> D-ribose [cytoplasm]. ribose transporter, no gene assigned.
- squalene [cytoplasm] <-> squalene [endoplasmic reticulum]. squalene transport, no gene assigned.
- (S)-2,3-epoxysqualene [endoplasmic reticulum] <-> (S)-2,3-epoxysqualene [cytoplasm]. squalene-2,3-epoxide transport, no gene assigned.
- H2O + TMP -> phosphate + thiamine in the cytoplasm. thiamin phosphatase, encoded by DIA3.
- ATP + TMP -> ADP + TDP in the cytoplasm. thiamine-phosphate kinase, no gene assigned.
- TDP [cytoplasm] -> TDP [mitochondrion]. thiamine diphosphate transport, encoded by TPC1.
- thymidine [extracellular] -> thymidine [cytoplasm]. thymidine transport, no gene assigned.
- ATP + thymidine -> ADP + dTMP + H+ in the cytoplasm. thymidine kinase (ATP:thymidine), no gene assigned.
- dTMP + H2O -> phosphate + thymidine in the cytoplasm. 5'-nucleotidase (dTMP), no gene assigned.
- trehalose [cytoplasm] <-> trehalose [vacuole]. trehalose vacuolar transport, no gene assigned.
- tryptophol [cytoplasm] <-> tryptophol [extracellular]. tryptophol transport, no gene assigned.
- tryptophol [cytoplasm] <-> tryptophol [mitochondrion]. tryptophol transport, no gene assigned.
- H2O [cytoplasm] <-> H2O [endoplasmic reticulum]. water diffusion, no gene assigned.
- H2O [cytoplasm] <-> H2O [Golgi]. water diffusion, no gene assigned.
- H2O [cytoplasm] <-> H2O [mitochondrion]. water diffusion, no gene assigned.
- H2O [cytoplasm] <-> H2O [nucleus]. water diffusion, no gene assigned.
- H2O [cytoplasm] <-> H2O [peroxisome]. water diffusion, no gene assigned.
- H2O [cytoplasm] <-> H2O [vacuole]. water diffusion, no gene assigned.
- 9H-xanthine [extracellular] <-> 9H-xanthine [cytoplasm]. xanthine transport, no gene assigned.
- 9H-xanthine + PRPP -> diphosphate + xanthosine-5-phosphate in the cytoplasm. xanthine phosphoribosyltransferase (EC 2.4.2.-), encoded by XPT1.
- H2O + xanthosine-5-phosphate -> phosphate + xanthosine in the cytoplasm. 5'-nucleotidase (XMP), no gene assigned.
- xanthosine [extracellular] -> xanthosine [cytoplasm]. xanthosine transport, no gene assigned.
- xylitol [extracellular] <-> xylitol [cytoplasm]. xylitol transport, no gene assigned.
- CoA [cytoplasm] <-> CoA [lipid particle]. coenzyme A: cytoplasm to LP, no gene assigned.
- H+ [cytoplasm] -> H+ [mitochondrion]. proton leak, no gene assigned.
- 14-demethyllanosterol [extracellular] <-> 14-demethyllanosterol [cytoplasm]. 14-demethyllanosterol transport, no gene assigned.
- octanoate [extracellular] <-> octanoate [cytoplasm]. octanoate (n-C8:0) transport, no gene assigned.
- octanoate [cytoplasm] <-> octanoate [peroxisome]. fatty acid transport, no gene assigned.
- decanoate [extracellular] <-> decanoate [cytoplasm]. decanoate (n-C10:0) transport, no gene assigned.
- decanoate [cytoplasm] <-> decanoate [peroxisome]. fatty acid transport, no gene assigned.
- laurate [extracellular] <-> laurate [cytoplasm]. laurate (n-C12:0) transport, no gene assigned.
- laurate [cytoplasm] <-> laurate [peroxisome]. fatty acid transport, no gene assigned.
- laurate [cytoplasm] <-> laurate [endoplasmic reticulum membrane]. laurate transport, cytoplasm-ER membrane, no gene assigned.
- laurate [endoplasmic reticulum membrane] <-> laurate [lipid particle]. laurate transport, ER membrane-lipid particle, no gene assigned.
- butyrate [extracellular] <-> butyrate [cytoplasm]. butyrate (n-C4:0) transport, no gene assigned.
- butyrate [cytoplasm] <-> butyrate [peroxisome]. butyrate (n-C4:0) transport, cytoplasm-peroxisome, no gene assigned.
- hexanoate [extracellular] <-> hexanoate [cytoplasm]. hexanoate (n-C6:0) transport, no gene assigned.
- hexanoate [cytoplasm] <-> hexanoate [peroxisome]. hexanoate (n-C6:0) transport, cytoplasm-peroxisome, no gene assigned.
- oleate [extracellular] <-> oleate [cytoplasm]. octadecenoate (n-C18:1) transport, no gene assigned.
- oleate -> 0.281459 fatty acid backbone + 0.282467 C18:1 chain in the cytoplasm. oleate [cytoplasm] SLIME rxn, no gene assigned.
- oleate [cytoplasm] <-> oleate [peroxisome]. octadecenoate (n-C18:1) transport, cytoplasm-peroxisome, no gene assigned.
- oleate [cytoplasm] <-> oleate [endoplasmic reticulum membrane]. oleate transport, cytoplasm-ER membrane, no gene assigned.
- oleate [cytoplasm] <-> oleate [lipid particle]. octadecenoate (n-C18:1) transport, cytoplasm-lipid particle, no gene assigned.
- oleate [cell envelope] <-> oleate [cytoplasm]. oleate transport, cell envelope-cytoplasm, no gene assigned.
- malonyl-CoA [cytoplasm] <-> malonyl-CoA [endoplasmic reticulum membrane]. malonyl-CoA transport, cytoplasm-ER membrane, no gene assigned.
- lauroyl-CoA [cytoplasm] <-> lauroyl-CoA [endoplasmic reticulum membrane]. lauroyl-CoA transport, cytoplasm-ER membrane, no gene assigned.
- myristoyl-CoA [cytoplasm] <-> myristoyl-CoA [endoplasmic reticulum membrane]. myristoyl-CoA transport, cytoplasm-ER membrane, no gene assigned.
- palmitoyl-CoA [cytoplasm] <-> palmitoyl-CoA [endoplasmic reticulum membrane]. palmitoyl-CoA transport, cytoplasm-ER membrane, no gene assigned.
- palmitoleoyl-CoA(4-) [cytoplasm] <-> palmitoleoyl-CoA(4-) [endoplasmic reticulum membrane]. palmitoleoyl-CoA transport, cytoplasm-ER membrane, no gene assigned.
- stearoyl-CoA [cytoplasm] <-> stearoyl-CoA [endoplasmic reticulum membrane]. stearoyl-CoA transport, cytoplasm-ER membrane, no gene assigned.
- stearoyl-CoA + sn-2-acyl-1-lysophosphatidylinositol (16:1) <-> CoA + 1-phosphatidyl-1D-myo-inositol (1-18:0, 2-16:1) in the endoplasmic reticulum membrane. lysoPI acyltransferase (1-18:0, 2-16:1), ER membrane (EC 2.3.-.-), encoded by CST26.
- 1-phosphatidyl-1D-myo-inositol (1-18:0, 2-16:1) [cytoplasm] <-> 1-phosphatidyl-1D-myo-inositol (1-18:0, 2-16:1) [endoplasmic reticulum membrane]. 1-phosphatidyl-1D-myo-inositol (1-18:0, 2-16:1) transport, cytoplasm-ER membrane, no gene assigned.
- 1-phosphatidyl-1D-myo-inositol (1-18:0, 2-16:1) [endoplasmic reticulum membrane] <-> 1-phosphatidyl-1D-myo-inositol (1-18:0, 2-16:1) [Golgi membrane]. 1-phosphatidyl-1D-myo-inositol (1-18:0, 2-16:1) transport, ER membrane-Golgi membrane, no gene assigned.
- ceramide-1 (C24) [Golgi] + 1-phosphatidyl-1D-myo-inositol (1-18:0, 2-16:1) [Golgi membrane] -> inositol-P-ceramide A (C24) [Golgi] + diglyceride (1-18:0, 2-16:1) [Golgi membrane]. IPC synthase (PI (1-18:0, 2-16:1) ceramide-1 (C24)) (EC 2.-.-.-), encoded by KEI1 and AUR1.
- inositol-P-ceramide A (C24) [Golgi] -> 0.894264 inositol-P-ceramide backbone [Golgi] + 0.284483 C18:0 chain [cytoplasm] + 0.368644 C24:0 chain [cytoplasm]. inositol-P-ceramide A (C24) [Golgi] SLIME rxn, no gene assigned.
- inositol-P-ceramide A (C24) [Golgi] <-> inositol-P-ceramide A (C24) [endoplasmic reticulum]. IPC transport, no gene assigned.
- ceramide-1 (C26) [Golgi] + 1-phosphatidyl-1D-myo-inositol (1-18:0, 2-16:1) [Golgi membrane] -> inositol-P-ceramide A (C26) [Golgi] + diglyceride (1-18:0, 2-16:1) [Golgi membrane]. IPC synthase (PI (1-18:0, 2-16:1) ceramide-1 (C26)) (EC 2.-.-.-), encoded by KEI1 and AUR1.
- inositol-P-ceramide A (C26) [Golgi] -> 0.922318 inositol-P-ceramide backbone [Golgi] + 0.284483 C18:0 chain [cytoplasm] + 0.396698 C26:0 chain [cytoplasm]. inositol-P-ceramide A (C26) [Golgi] SLIME rxn, no gene assigned.
- inositol-P-ceramide A (C26) [Golgi] <-> inositol-P-ceramide A (C26) [endoplasmic reticulum]. IPC transport, no gene assigned.
- ceramide-2 (C24) [Golgi] + 1-phosphatidyl-1D-myo-inositol (1-18:0, 2-16:1) [Golgi membrane] -> inositol-P-ceramide B (C24) [Golgi] + diglyceride (1-18:0, 2-16:1) [Golgi membrane]. IPC synthase (PI (1-18:0, 2-16:1) ceramide-2 (C24)) (EC 2.-.-.-), encoded by KEI1 and AUR1.
- inositol-P-ceramide B (C24) [Golgi] -> 0.910264 inositol-P-ceramide backbone [Golgi] + 0.284483 C18:0 chain [cytoplasm] + 0.368644 C24:0 chain [cytoplasm]. inositol-P-ceramide B (C24) [Golgi] SLIME rxn, no gene assigned.
- inositol-P-ceramide B (C24) [Golgi] <-> inositol-P-ceramide B (C24) [endoplasmic reticulum]. IPC transport, no gene assigned.
- ceramide-2 (C26) [Golgi] + 1-phosphatidyl-1D-myo-inositol (1-18:0, 2-16:1) [Golgi membrane] -> inositol-P-ceramide B (C26) [Golgi] + diglyceride (1-18:0, 2-16:1) [Golgi membrane]. IPC synthase (PI (1-18:0, 2-16:1) ceramide-2 (C26)) (EC 2.-.-.-), encoded by KEI1 and AUR1.
- inositol-P-ceramide B (C26) [Golgi] -> 0.938317 inositol-P-ceramide backbone [Golgi] + 0.284483 C18:0 chain [cytoplasm] + 0.396698 C26:0 chain [cytoplasm]. inositol-P-ceramide B (C26) [Golgi] SLIME rxn, no gene assigned.
- inositol-P-ceramide B (C26) [Golgi] <-> inositol-P-ceramide B (C26) [endoplasmic reticulum]. IPC transport, no gene assigned.
- ceramide-4 (C24) [Golgi] + 1-phosphatidyl-1D-myo-inositol (1-18:0, 2-16:1) [Golgi membrane] -> inositol-P-ceramide D (C24) [Golgi] + diglyceride (1-18:0, 2-16:1) [Golgi membrane]. IPC synthase (PI (1-18:0, 2-16:1) ceramide-4 (C24)) (EC 2.-.-.-), encoded by KEI1 and AUR1.
- inositol-P-ceramide D (C24) [Golgi] -> 0.942262 inositol-P-ceramide backbone [Golgi] + 0.284483 C18:0 chain [cytoplasm] + 0.368644 C24:0 chain [cytoplasm]. inositol-P-ceramide D (C24) [Golgi] SLIME rxn, no gene assigned.
- inositol-P-ceramide D (C24) [Golgi] <-> inositol-P-ceramide D (C24) [endoplasmic reticulum]. IPC transport, no gene assigned.
- ceramide-4 (C26) [Golgi] + 1-phosphatidyl-1D-myo-inositol (1-18:0, 2-16:1) [Golgi membrane] -> inositol-P-ceramide D (C26) [Golgi] + diglyceride (1-18:0, 2-16:1) [Golgi membrane]. IPC synthase (PI (1-18:0, 2-16:1) ceramide-4 (C26)) (EC 2.-.-.-), encoded by KEI1 and AUR1.
- inositol-P-ceramide D (C26) [Golgi] -> 0.970316 inositol-P-ceramide backbone [Golgi] + 0.284483 C18:0 chain [cytoplasm] + 0.396698 C26:0 chain [cytoplasm]. inositol-P-ceramide D (C26) [Golgi] SLIME rxn, no gene assigned.
- inositol-P-ceramide D (C26) [Golgi] <-> inositol-P-ceramide D (C26) [endoplasmic reticulum]. IPC transport, no gene assigned.
- 1-phosphatidyl-1D-myo-inositol (1-18:0, 2-16:1) [endoplasmic reticulum membrane] <-> 1-phosphatidyl-1D-myo-inositol (1-18:0, 2-16:1) [vacuolar membrane]. 1-phosphatidyl-1D-myo-inositol (1-18:0, 2-16:1) transport, ER membrane-vacuolar membrane, no gene assigned.
- 1-phosphatidyl-1D-myo-inositol (1-18:0, 2-16:1) [endoplasmic reticulum membrane] <-> 1-phosphatidyl-1D-myo-inositol (1-18:0, 2-16:1) [cell envelope]. 1-phosphatidyl-1D-myo-inositol (1-18:0, 2-16:1) transport, ER membrane-cell envelope, no gene assigned.
- 1-phosphatidyl-1D-myo-inositol (1-18:0, 2-16:1) [endoplasmic reticulum membrane] <-> 1-phosphatidyl-1D-myo-inositol (1-18:0, 2-16:1) [nucleus]. 1-phosphatidyl-1D-myo-inositol (1-18:0, 2-16:1) transport, ER membrane-nucleus, no gene assigned.
- stearoyl-CoA + sn-2-acyl-1-lysophosphatidylinositol (18:1) <-> CoA + 1-phosphatidyl-1D-myo-inositol (1-18:0, 2-18:1) in the endoplasmic reticulum membrane. lysoPI acyltransferase (1-18:0, 2-18:1), ER membrane (EC 2.3.-.-), encoded by CST26.
- 1-phosphatidyl-1D-myo-inositol (1-18:0, 2-18:1) [cytoplasm] <-> 1-phosphatidyl-1D-myo-inositol (1-18:0, 2-18:1) [endoplasmic reticulum membrane]. 1-phosphatidyl-1D-myo-inositol (1-18:0, 2-18:1) transport, cytoplasm-ER membrane, no gene assigned.
- 1-phosphatidyl-1D-myo-inositol (1-18:0, 2-18:1) [endoplasmic reticulum membrane] <-> 1-phosphatidyl-1D-myo-inositol (1-18:0, 2-18:1) [Golgi membrane]. 1-phosphatidyl-1D-myo-inositol (1-18:0, 2-18:1) transport, ER membrane-Golgi membrane, no gene assigned.
- ceramide-1 (C24) [Golgi] + 1-phosphatidyl-1D-myo-inositol (1-18:0, 2-18:1) [Golgi membrane] -> inositol-P-ceramide A (C24) [Golgi] + diglyceride (1-18:0, 2-18:1) [Golgi membrane]. IPC synthase (PI (1-18:0, 2-18:1) ceramide-1 (C24)) (EC 2.-.-.-), encoded by KEI1 and AUR1.
- ceramide-1 (C26) [Golgi] + 1-phosphatidyl-1D-myo-inositol (1-18:0, 2-18:1) [Golgi membrane] -> inositol-P-ceramide A (C26) [Golgi] + diglyceride (1-18:0, 2-18:1) [Golgi membrane]. IPC synthase (PI (1-18:0, 2-18:1) ceramide-1 (C26)) (EC 2.-.-.-), encoded by KEI1 and AUR1.
- ceramide-2 (C24) [Golgi] + 1-phosphatidyl-1D-myo-inositol (1-18:0, 2-18:1) [Golgi membrane] -> inositol-P-ceramide B (C24) [Golgi] + diglyceride (1-18:0, 2-18:1) [Golgi membrane]. IPC synthase (PI (1-18:0, 2-18:1) ceramide-2 (C24)) (EC 2.-.-.-), encoded by KEI1 and AUR1.
- ceramide-2 (C26) [Golgi] + 1-phosphatidyl-1D-myo-inositol (1-18:0, 2-18:1) [Golgi membrane] -> inositol-P-ceramide B (C26) [Golgi] + diglyceride (1-18:0, 2-18:1) [Golgi membrane]. IPC synthase (PI (1-18:0, 2-18:1) ceramide-2 (C26)) (EC 2.-.-.-), encoded by KEI1 and AUR1.
- ceramide-4 (C24) [Golgi] + 1-phosphatidyl-1D-myo-inositol (1-18:0, 2-18:1) [Golgi membrane] -> inositol-P-ceramide D (C24) [Golgi] + diglyceride (1-18:0, 2-18:1) [Golgi membrane]. IPC synthase (PI (1-18:0, 2-18:1) ceramide-4 (C24)) (EC 2.-.-.-), encoded by KEI1 and AUR1.
- ceramide-4 (C26) [Golgi] + 1-phosphatidyl-1D-myo-inositol (1-18:0, 2-18:1) [Golgi membrane] -> inositol-P-ceramide D (C26) [Golgi] + diglyceride (1-18:0, 2-18:1) [Golgi membrane]. IPC synthase (PI (1-18:0, 2-18:1) ceramide-4 (C26)) (EC 2.-.-.-), encoded by KEI1 and AUR1.
- 1-phosphatidyl-1D-myo-inositol (1-18:0, 2-18:1) [endoplasmic reticulum membrane] <-> 1-phosphatidyl-1D-myo-inositol (1-18:0, 2-18:1) [vacuolar membrane]. 1-phosphatidyl-1D-myo-inositol (1-18:0, 2-18:1) transport, ER membrane-vacuolar membrane, no gene assigned.
- 1-phosphatidyl-1D-myo-inositol (1-18:0, 2-18:1) [endoplasmic reticulum membrane] <-> 1-phosphatidyl-1D-myo-inositol (1-18:0, 2-18:1) [cell envelope]. 1-phosphatidyl-1D-myo-inositol (1-18:0, 2-18:1) transport, ER membrane-cell envelope, no gene assigned.
- 1-phosphatidyl-1D-myo-inositol (1-18:0, 2-18:1) [endoplasmic reticulum membrane] <-> 1-phosphatidyl-1D-myo-inositol (1-18:0, 2-18:1) [nucleus]. 1-phosphatidyl-1D-myo-inositol (1-18:0, 2-18:1) transport, ER membrane-nucleus, no gene assigned.
- oleoyl-CoA [cytoplasm] <-> oleoyl-CoA [endoplasmic reticulum membrane]. oleoyl-CoA transport, cytoplasm-ER membrane, no gene assigned.
- H+ [cytoplasm] <-> H+ [endoplasmic reticulum membrane]. H+ transport, cytoplasm-ER membrane, no gene assigned.
- H2O [cytoplasm] <-> H2O [endoplasmic reticulum membrane]. H2O transport, cytoplasm-ER membrane, no gene assigned.
- CO2 [cytoplasm] <-> CO2 [endoplasmic reticulum membrane]. CO2 transport, cytoplasm-ER membrane, no gene assigned.
- CoA [cytoplasm] <-> CoA [endoplasmic reticulum membrane]. coenzyme A transport, cytoplasm-ER membrane, no gene assigned.
- NADPH [cytoplasm] <-> NADPH [endoplasmic reticulum membrane]. NADPH transport, cytoplasm-ER membrane, no gene assigned.
- oxygen [cytoplasm] <-> oxygen [endoplasmic reticulum membrane]. O2 transport, cytoplasm-ER membrane, no gene assigned.
- NADH [cytoplasm] <-> NADH [endoplasmic reticulum membrane]. NADH transport, cytoplasm-ER membrane, no gene assigned.
- NAD [cytoplasm] <-> NAD [endoplasmic reticulum membrane]. NAD transport, cytoplasm-ER membrane, no gene assigned.
- glycerol 3-phosphate [cytoplasm] <-> glycerol 3-phosphate [endoplasmic reticulum membrane]. glycerol 3-phosphate transport, cytoplasm-ER membrane, no gene assigned.
- diphosphate [cytoplasm] <-> diphosphate [endoplasmic reticulum membrane]. diphosphate transport, cytoplasm-ER membrane, no gene assigned.
- phosphate [cytoplasm] <-> phosphate [endoplasmic reticulum membrane]. phosphate transport, cytoplasm-ER membrane, no gene assigned.
- CTP [cytoplasm] <-> CTP [endoplasmic reticulum membrane]. CTP transport, cytoplasm-ER membrane, no gene assigned.
- CMP [cytoplasm] <-> CMP [endoplasmic reticulum membrane]. CMP transport, cytoplasm-ER membrane, no gene assigned.
- CDP-ethanolamine [cytoplasm] <-> CDP-ethanolamine [endoplasmic reticulum membrane]. CDP-ethanolamine transport, cytoplasm-ER membrane, no gene assigned.
- CDP-choline [cytoplasm] <-> CDP-choline [endoplasmic reticulum membrane]. CDP-choline transport, cytoplasm-ER membrane, no gene assigned.
- ATP [cytoplasm] <-> ATP [endoplasmic reticulum membrane]. ATP transport, cytoplasm-ER membrane, no gene assigned.
- AMP [cytoplasm] <-> AMP [endoplasmic reticulum membrane]. AMP transport, cytoplasm-ER membrane, no gene assigned.
- 1-phosphatidyl-1D-myo-inositol (1-16:0, 2-16:1) [cytoplasm] <-> 1-phosphatidyl-1D-myo-inositol (1-16:0, 2-16:1) [endoplasmic reticulum membrane]. 1-phosphatidyl-1D-myo-inositol (1-16:0, 2-16:1) transport, cytoplasm-ER membrane, no gene assigned.
- 1-phosphatidyl-1D-myo-inositol (1-16:0, 2-16:1) [endoplasmic reticulum membrane] <-> 1-phosphatidyl-1D-myo-inositol (1-16:0, 2-16:1) [Golgi membrane]. 1-phosphatidyl-1D-myo-inositol (1-16:0, 2-16:1) transport, ER membrane-Golgi membrane, no gene assigned.
- ceramide-1 (C24) [Golgi] + 1-phosphatidyl-1D-myo-inositol (1-16:0, 2-16:1) [Golgi membrane] -> inositol-P-ceramide A (C24) [Golgi] + diglyceride (1-16:0, 2-16:1) [Golgi membrane]. IPC synthase (PI (1-16:0, 2-16:1) ceramide-1 (C24)) (EC 2.-.-.-), encoded by KEI1 and AUR1.
- ceramide-1 (C26) [Golgi] + 1-phosphatidyl-1D-myo-inositol (1-16:0, 2-16:1) [Golgi membrane] -> inositol-P-ceramide A (C26) [Golgi] + diglyceride (1-16:0, 2-16:1) [Golgi membrane]. IPC synthase (PI (1-16:0, 2-16:1) ceramide-1 (C26)) (EC 2.-.-.-), encoded by KEI1 and AUR1.
- ceramide-2 (C24) [Golgi] + 1-phosphatidyl-1D-myo-inositol (1-16:0, 2-16:1) [Golgi membrane] -> inositol-P-ceramide B (C24) [Golgi] + diglyceride (1-16:0, 2-16:1) [Golgi membrane]. IPC synthase (PI (1-16:0, 2-16:1) ceramide-2 (C24)) (EC 2.-.-.-), encoded by KEI1 and AUR1.
- ceramide-2 (C26) [Golgi] + 1-phosphatidyl-1D-myo-inositol (1-16:0, 2-16:1) [Golgi membrane] -> inositol-P-ceramide B (C26) [Golgi] + diglyceride (1-16:0, 2-16:1) [Golgi membrane]. IPC synthase (PI (1-16:0, 2-16:1) ceramide-2 (C26)) (EC 2.-.-.-), encoded by KEI1 and AUR1.
- ceramide-4 (C24) [Golgi] + 1-phosphatidyl-1D-myo-inositol (1-16:0, 2-16:1) [Golgi membrane] -> inositol-P-ceramide D (C24) [Golgi] + diglyceride (1-16:0, 2-16:1) [Golgi membrane]. IPC synthase (PI (1-16:0, 2-16:1) ceramide-4 (C24)) (EC 2.-.-.-), encoded by KEI1 and AUR1.
- ceramide-4 (C26) [Golgi] + 1-phosphatidyl-1D-myo-inositol (1-16:0, 2-16:1) [Golgi membrane] -> inositol-P-ceramide D (C26) [Golgi] + diglyceride (1-16:0, 2-16:1) [Golgi membrane]. IPC synthase (PI (1-16:0, 2-16:1) ceramide-4 (C26)) (EC 2.-.-.-), encoded by KEI1 and AUR1.
- 1-phosphatidyl-1D-myo-inositol (1-16:0, 2-16:1) [endoplasmic reticulum membrane] <-> 1-phosphatidyl-1D-myo-inositol (1-16:0, 2-16:1) [vacuolar membrane]. 1-phosphatidyl-1D-myo-inositol (1-16:0, 2-16:1) transport, ER membrane-vacuolar membrane, no gene assigned.
- 1-phosphatidyl-1D-myo-inositol (1-16:0, 2-16:1) [endoplasmic reticulum membrane] <-> 1-phosphatidyl-1D-myo-inositol (1-16:0, 2-16:1) [cell envelope]. 1-phosphatidyl-1D-myo-inositol (1-16:0, 2-16:1) transport, ER membrane-cell envelope, no gene assigned.
- 1-phosphatidyl-1D-myo-inositol (1-16:0, 2-16:1) [endoplasmic reticulum membrane] <-> 1-phosphatidyl-1D-myo-inositol (1-16:0, 2-16:1) [nucleus]. 1-phosphatidyl-1D-myo-inositol (1-16:0, 2-16:1) transport, ER membrane-nucleus, no gene assigned.
- 1-phosphatidyl-1D-myo-inositol (1-16:1, 2-16:1) [cytoplasm] <-> 1-phosphatidyl-1D-myo-inositol (1-16:1, 2-16:1) [endoplasmic reticulum membrane]. 1-phosphatidyl-1D-myo-inositol (1-16:1, 2-16:1) transport, cytoplasm-ER membrane, no gene assigned.
- 1-phosphatidyl-1D-myo-inositol (1-16:1, 2-16:1) [endoplasmic reticulum membrane] <-> 1-phosphatidyl-1D-myo-inositol (1-16:1, 2-16:1) [Golgi membrane]. 1-phosphatidyl-1D-myo-inositol (1-16:1, 2-16:1) transport, ER membrane-Golgi membrane, no gene assigned.
- ceramide-1 (C24) [Golgi] + 1-phosphatidyl-1D-myo-inositol (1-16:1, 2-16:1) [Golgi membrane] -> inositol-P-ceramide A (C24) [Golgi] + diglyceride (1-16:1, 2-16:1) [Golgi membrane]. IPC synthase (PI (1-16:1, 2-16:1) ceramide-1 (C24)) (EC 2.-.-.-), encoded by KEI1 and AUR1.
- ceramide-1 (C26) [Golgi] + 1-phosphatidyl-1D-myo-inositol (1-16:1, 2-16:1) [Golgi membrane] -> inositol-P-ceramide A (C26) [Golgi] + diglyceride (1-16:1, 2-16:1) [Golgi membrane]. IPC synthase (PI (1-16:1, 2-16:1) ceramide-1 (C26)) (EC 2.-.-.-), encoded by KEI1 and AUR1.
- ceramide-2 (C24) [Golgi] + 1-phosphatidyl-1D-myo-inositol (1-16:1, 2-16:1) [Golgi membrane] -> inositol-P-ceramide B (C24) [Golgi] + diglyceride (1-16:1, 2-16:1) [Golgi membrane]. IPC synthase (PI (1-16:1, 2-16:1) ceramide-2 (C24)) (EC 2.-.-.-), encoded by KEI1 and AUR1.
- ceramide-2 (C26) [Golgi] + 1-phosphatidyl-1D-myo-inositol (1-16:1, 2-16:1) [Golgi membrane] -> inositol-P-ceramide B (C26) [Golgi] + diglyceride (1-16:1, 2-16:1) [Golgi membrane]. IPC synthase (PI (1-16:1, 2-16:1) ceramide-2 (C26)) (EC 2.-.-.-), encoded by KEI1 and AUR1.
- ceramide-4 (C24) [Golgi] + 1-phosphatidyl-1D-myo-inositol (1-16:1, 2-16:1) [Golgi membrane] -> inositol-P-ceramide D (C24) [Golgi] + diglyceride (1-16:1, 2-16:1) [Golgi membrane]. IPC synthase (PI (1-16:1, 2-16:1) ceramide-4 (C24)) (EC 2.-.-.-), encoded by KEI1 and AUR1.
- ceramide-4 (C26) [Golgi] + 1-phosphatidyl-1D-myo-inositol (1-16:1, 2-16:1) [Golgi membrane] -> inositol-P-ceramide D (C26) [Golgi] + diglyceride (1-16:1, 2-16:1) [Golgi membrane]. IPC synthase (PI (1-16:1, 2-16:1) ceramide-4 (C26)) (EC 2.-.-.-), encoded by KEI1 and AUR1.
- 1-phosphatidyl-1D-myo-inositol (1-16:1, 2-16:1) [endoplasmic reticulum membrane] <-> 1-phosphatidyl-1D-myo-inositol (1-16:1, 2-16:1) [vacuolar membrane]. 1-phosphatidyl-1D-myo-inositol (1-16:1, 2-16:1) transport, ER membrane-vacuolar membrane, no gene assigned.
- 1-phosphatidyl-1D-myo-inositol (1-16:1, 2-16:1) [endoplasmic reticulum membrane] <-> 1-phosphatidyl-1D-myo-inositol (1-16:1, 2-16:1) [cell envelope]. 1-phosphatidyl-1D-myo-inositol (1-16:1, 2-16:1) transport, ER membrane-cell envelope, no gene assigned.
- 1-phosphatidyl-1D-myo-inositol (1-16:1, 2-16:1) [endoplasmic reticulum membrane] <-> 1-phosphatidyl-1D-myo-inositol (1-16:1, 2-16:1) [nucleus]. 1-phosphatidyl-1D-myo-inositol (1-16:1, 2-16:1) transport, ER membrane-nucleus, no gene assigned.
- 1-phosphatidyl-1D-myo-inositol (1-18:1, 2-16:1) [cytoplasm] <-> 1-phosphatidyl-1D-myo-inositol (1-18:1, 2-16:1) [endoplasmic reticulum membrane]. 1-phosphatidyl-1D-myo-inositol (1-18:1, 2-16:1) transport, cytoplasm-ER membrane, no gene assigned.
- 1-phosphatidyl-1D-myo-inositol (1-18:1, 2-16:1) [endoplasmic reticulum membrane] <-> 1-phosphatidyl-1D-myo-inositol (1-18:1, 2-16:1) [Golgi membrane]. 1-phosphatidyl-1D-myo-inositol (1-18:1, 2-16:1) transport, ER membrane-Golgi membrane, no gene assigned.
- ceramide-1 (C24) [Golgi] + 1-phosphatidyl-1D-myo-inositol (1-18:1, 2-16:1) [Golgi membrane] -> inositol-P-ceramide A (C24) [Golgi] + diglyceride (1-18:1, 2-16:1) [Golgi membrane]. IPC synthase (PI (1-18:1, 2-16:1) ceramide-1 (C24)) (EC 2.-.-.-), encoded by KEI1 and AUR1.
- ceramide-1 (C26) [Golgi] + 1-phosphatidyl-1D-myo-inositol (1-18:1, 2-16:1) [Golgi membrane] -> inositol-P-ceramide A (C26) [Golgi] + diglyceride (1-18:1, 2-16:1) [Golgi membrane]. IPC synthase (PI (1-18:1, 2-16:1) ceramide-1 (C26)) (EC 2.-.-.-), encoded by KEI1 and AUR1.
- ceramide-2 (C24) [Golgi] + 1-phosphatidyl-1D-myo-inositol (1-18:1, 2-16:1) [Golgi membrane] -> inositol-P-ceramide B (C24) [Golgi] + diglyceride (1-18:1, 2-16:1) [Golgi membrane]. IPC synthase (PI (1-18:1, 2-16:1) ceramide-2 (C24)) (EC 2.-.-.-), encoded by KEI1 and AUR1.
- ceramide-2 (C26) [Golgi] + 1-phosphatidyl-1D-myo-inositol (1-18:1, 2-16:1) [Golgi membrane] -> inositol-P-ceramide B (C26) [Golgi] + diglyceride (1-18:1, 2-16:1) [Golgi membrane]. IPC synthase (PI (1-18:1, 2-16:1) ceramide-2 (C26)) (EC 2.-.-.-), encoded by KEI1 and AUR1.
- ceramide-4 (C24) [Golgi] + 1-phosphatidyl-1D-myo-inositol (1-18:1, 2-16:1) [Golgi membrane] -> inositol-P-ceramide D (C24) [Golgi] + diglyceride (1-18:1, 2-16:1) [Golgi membrane]. IPC synthase (PI (1-18:1, 2-16:1) ceramide-4 (C24)) (EC 2.-.-.-), encoded by KEI1 and AUR1.
- ceramide-4 (C26) [Golgi] + 1-phosphatidyl-1D-myo-inositol (1-18:1, 2-16:1) [Golgi membrane] -> inositol-P-ceramide D (C26) [Golgi] + diglyceride (1-18:1, 2-16:1) [Golgi membrane]. IPC synthase (PI (1-18:1, 2-16:1) ceramide-4 (C26)) (EC 2.-.-.-), encoded by KEI1 and AUR1.
- 1-phosphatidyl-1D-myo-inositol (1-18:1, 2-16:1) [endoplasmic reticulum membrane] <-> 1-phosphatidyl-1D-myo-inositol (1-18:1, 2-16:1) [vacuolar membrane]. 1-phosphatidyl-1D-myo-inositol (1-18:1, 2-16:1) transport, ER membrane-vacuolar membrane, no gene assigned.
- 1-phosphatidyl-1D-myo-inositol (1-18:1, 2-16:1) [endoplasmic reticulum membrane] <-> 1-phosphatidyl-1D-myo-inositol (1-18:1, 2-16:1) [cell envelope]. 1-phosphatidyl-1D-myo-inositol (1-18:1, 2-16:1) transport, ER membrane-cell envelope, no gene assigned.
- 1-phosphatidyl-1D-myo-inositol (1-18:1, 2-16:1) [endoplasmic reticulum membrane] <-> 1-phosphatidyl-1D-myo-inositol (1-18:1, 2-16:1) [nucleus]. 1-phosphatidyl-1D-myo-inositol (1-18:1, 2-16:1) transport, ER membrane-nucleus, no gene assigned.
- 1-phosphatidyl-1D-myo-inositol (1-16:0, 2-18:1) [cytoplasm] <-> 1-phosphatidyl-1D-myo-inositol (1-16:0, 2-18:1) [endoplasmic reticulum membrane]. 1-phosphatidyl-1D-myo-inositol (1-16:0, 2-18:1) transport, cytoplasm-ER membrane, no gene assigned.
- 1-phosphatidyl-1D-myo-inositol (1-16:0, 2-18:1) [endoplasmic reticulum membrane] <-> 1-phosphatidyl-1D-myo-inositol (1-16:0, 2-18:1) [Golgi membrane]. 1-phosphatidyl-1D-myo-inositol (1-16:0, 2-18:1) transport, ER membrane-Golgi membrane, no gene assigned.
- ceramide-1 (C24) [Golgi] + 1-phosphatidyl-1D-myo-inositol (1-16:0, 2-18:1) [Golgi membrane] -> inositol-P-ceramide A (C24) [Golgi] + diglyceride (1-16:0, 2-18:1) [Golgi membrane]. IPC synthase (PI (1-16:0, 2-18:1) ceramide-1 (C24)) (EC 2.-.-.-), encoded by KEI1 and AUR1.
- ceramide-1 (C26) [Golgi] + 1-phosphatidyl-1D-myo-inositol (1-16:0, 2-18:1) [Golgi membrane] -> inositol-P-ceramide A (C26) [Golgi] + diglyceride (1-16:0, 2-18:1) [Golgi membrane]. IPC synthase (PI (1-16:0, 2-18:1) ceramide-1 (C26)) (EC 2.-.-.-), encoded by KEI1 and AUR1.
- ceramide-2 (C24) [Golgi] + 1-phosphatidyl-1D-myo-inositol (1-16:0, 2-18:1) [Golgi membrane] -> inositol-P-ceramide B (C24) [Golgi] + diglyceride (1-16:0, 2-18:1) [Golgi membrane]. IPC synthase (PI (1-16:0, 2-18:1) ceramide-2 (C24)) (EC 2.-.-.-), encoded by KEI1 and AUR1.
- ceramide-2 (C26) [Golgi] + 1-phosphatidyl-1D-myo-inositol (1-16:0, 2-18:1) [Golgi membrane] -> inositol-P-ceramide B (C26) [Golgi] + diglyceride (1-16:0, 2-18:1) [Golgi membrane]. IPC synthase (PI (1-16:0, 2-18:1) ceramide-2 (C26)) (EC 2.-.-.-), encoded by KEI1 and AUR1.
- ceramide-4 (C24) [Golgi] + 1-phosphatidyl-1D-myo-inositol (1-16:0, 2-18:1) [Golgi membrane] -> inositol-P-ceramide D (C24) [Golgi] + diglyceride (1-16:0, 2-18:1) [Golgi membrane]. IPC synthase (PI (1-16:0, 2-18:1) ceramide-4 (C24)) (EC 2.-.-.-), encoded by KEI1 and AUR1.
- ceramide-4 (C26) [Golgi] + 1-phosphatidyl-1D-myo-inositol (1-16:0, 2-18:1) [Golgi membrane] -> inositol-P-ceramide D (C26) [Golgi] + diglyceride (1-16:0, 2-18:1) [Golgi membrane]. IPC synthase (PI (1-16:0, 2-18:1) ceramide-4 (C26)) (EC 2.-.-.-), encoded by KEI1 and AUR1.
- 1-phosphatidyl-1D-myo-inositol (1-16:0, 2-18:1) [endoplasmic reticulum membrane] <-> 1-phosphatidyl-1D-myo-inositol (1-16:0, 2-18:1) [vacuolar membrane]. 1-phosphatidyl-1D-myo-inositol (1-16:0, 2-18:1) transport, ER membrane-vacuolar membrane, no gene assigned.
- 1-phosphatidyl-1D-myo-inositol (1-16:0, 2-18:1) [endoplasmic reticulum membrane] <-> 1-phosphatidyl-1D-myo-inositol (1-16:0, 2-18:1) [cell envelope]. 1-phosphatidyl-1D-myo-inositol (1-16:0, 2-18:1) transport, ER membrane-cell envelope, no gene assigned.
- 1-phosphatidyl-1D-myo-inositol (1-16:0, 2-18:1) [endoplasmic reticulum membrane] <-> 1-phosphatidyl-1D-myo-inositol (1-16:0, 2-18:1) [nucleus]. 1-phosphatidyl-1D-myo-inositol (1-16:0, 2-18:1) transport, ER membrane-nucleus, no gene assigned.
- 1-phosphatidyl-1D-myo-inositol (1-16:1, 2-18:1) [cytoplasm] <-> 1-phosphatidyl-1D-myo-inositol (1-16:1, 2-18:1) [endoplasmic reticulum membrane]. 1-phosphatidyl-1D-myo-inositol (1-16:1, 2-18:1) transport, cytoplasm-ER membrane, no gene assigned.
- 1-phosphatidyl-1D-myo-inositol (1-16:1, 2-18:1) [endoplasmic reticulum membrane] <-> 1-phosphatidyl-1D-myo-inositol (1-16:1, 2-18:1) [Golgi membrane]. 1-phosphatidyl-1D-myo-inositol (1-16:1, 2-18:1) transport, ER membrane-Golgi membrane, no gene assigned.
- ceramide-1 (C24) [Golgi] + 1-phosphatidyl-1D-myo-inositol (1-16:1, 2-18:1) [Golgi membrane] -> inositol-P-ceramide A (C24) [Golgi] + diglyceride (1-16:1, 2-18:1) [Golgi membrane]. IPC synthase (PI (1-16:1, 2-18:1) ceramide-1 (C24)) (EC 2.-.-.-), encoded by KEI1 and AUR1.
- ceramide-1 (C26) [Golgi] + 1-phosphatidyl-1D-myo-inositol (1-16:1, 2-18:1) [Golgi membrane] -> inositol-P-ceramide A (C26) [Golgi] + diglyceride (1-16:1, 2-18:1) [Golgi membrane]. IPC synthase (PI (1-16:1, 2-18:1) ceramide-1 (C26)) (EC 2.-.-.-), encoded by KEI1 and AUR1.
- ceramide-2 (C24) [Golgi] + 1-phosphatidyl-1D-myo-inositol (1-16:1, 2-18:1) [Golgi membrane] -> inositol-P-ceramide B (C24) [Golgi] + diglyceride (1-16:1, 2-18:1) [Golgi membrane]. IPC synthase (PI (1-16:1, 2-18:1) ceramide-2 (C24)) (EC 2.-.-.-), encoded by KEI1 and AUR1.
- ceramide-2 (C26) [Golgi] + 1-phosphatidyl-1D-myo-inositol (1-16:1, 2-18:1) [Golgi membrane] -> inositol-P-ceramide B (C26) [Golgi] + diglyceride (1-16:1, 2-18:1) [Golgi membrane]. IPC synthase (PI (1-16:1, 2-18:1) ceramide-2 (C26)) (EC 2.-.-.-), encoded by KEI1 and AUR1.
- ceramide-4 (C24) [Golgi] + 1-phosphatidyl-1D-myo-inositol (1-16:1, 2-18:1) [Golgi membrane] -> inositol-P-ceramide D (C24) [Golgi] + diglyceride (1-16:1, 2-18:1) [Golgi membrane]. IPC synthase (PI (1-16:1, 2-18:1) ceramide-4 (C24)) (EC 2.-.-.-), encoded by KEI1 and AUR1.
- ceramide-4 (C26) [Golgi] + 1-phosphatidyl-1D-myo-inositol (1-16:1, 2-18:1) [Golgi membrane] -> inositol-P-ceramide D (C26) [Golgi] + diglyceride (1-16:1, 2-18:1) [Golgi membrane]. IPC synthase (PI (1-16:1, 2-18:1) ceramide-4 (C26)) (EC 2.-.-.-), encoded by KEI1 and AUR1.
- 1-phosphatidyl-1D-myo-inositol (1-16:1, 2-18:1) [endoplasmic reticulum membrane] <-> 1-phosphatidyl-1D-myo-inositol (1-16:1, 2-18:1) [vacuolar membrane]. 1-phosphatidyl-1D-myo-inositol (1-16:1, 2-18:1) transport, ER membrane-vacuolar membrane, no gene assigned.
- 1-phosphatidyl-1D-myo-inositol (1-16:1, 2-18:1) [endoplasmic reticulum membrane] <-> 1-phosphatidyl-1D-myo-inositol (1-16:1, 2-18:1) [cell envelope]. 1-phosphatidyl-1D-myo-inositol (1-16:1, 2-18:1) transport, ER membrane-cell envelope, no gene assigned.
- 1-phosphatidyl-1D-myo-inositol (1-16:1, 2-18:1) [endoplasmic reticulum membrane] <-> 1-phosphatidyl-1D-myo-inositol (1-16:1, 2-18:1) [nucleus]. 1-phosphatidyl-1D-myo-inositol (1-16:1, 2-18:1) transport, ER membrane-nucleus, no gene assigned.
- 1-phosphatidyl-1D-myo-inositol (1-18:1, 2-18:1) [cytoplasm] <-> 1-phosphatidyl-1D-myo-inositol (1-18:1, 2-18:1) [endoplasmic reticulum membrane]. 1-phosphatidyl-1D-myo-inositol (1-18:1, 2-18:1) transport, cytoplasm-ER membrane, no gene assigned.
- 1-phosphatidyl-1D-myo-inositol (1-18:1, 2-18:1) [endoplasmic reticulum membrane] <-> 1-phosphatidyl-1D-myo-inositol (1-18:1, 2-18:1) [Golgi membrane]. 1-phosphatidyl-1D-myo-inositol (1-18:1, 2-18:1) transport, ER membrane-Golgi membrane, no gene assigned.
- ceramide-1 (C24) [Golgi] + 1-phosphatidyl-1D-myo-inositol (1-18:1, 2-18:1) [Golgi membrane] -> inositol-P-ceramide A (C24) [Golgi] + diglyceride (1-18:1, 2-18:1) [Golgi membrane]. IPC synthase (PI (1-18:1, 2-18:1) ceramide-1 (C24)) (EC 2.-.-.-), encoded by KEI1 and AUR1.
- ceramide-1 (C26) [Golgi] + 1-phosphatidyl-1D-myo-inositol (1-18:1, 2-18:1) [Golgi membrane] -> inositol-P-ceramide A (C26) [Golgi] + diglyceride (1-18:1, 2-18:1) [Golgi membrane]. IPC synthase (PI (1-18:1, 2-18:1) ceramide-1 (C26)) (EC 2.-.-.-), encoded by KEI1 and AUR1.
- ceramide-2 (C24) [Golgi] + 1-phosphatidyl-1D-myo-inositol (1-18:1, 2-18:1) [Golgi membrane] -> inositol-P-ceramide B (C24) [Golgi] + diglyceride (1-18:1, 2-18:1) [Golgi membrane]. IPC synthase (PI (1-18:1, 2-18:1) ceramide-2 (C24)) (EC 2.-.-.-), encoded by KEI1 and AUR1.
- ceramide-2 (C26) [Golgi] + 1-phosphatidyl-1D-myo-inositol (1-18:1, 2-18:1) [Golgi membrane] -> inositol-P-ceramide B (C26) [Golgi] + diglyceride (1-18:1, 2-18:1) [Golgi membrane]. IPC synthase (PI (1-18:1, 2-18:1) ceramide-2 (C26)) (EC 2.-.-.-), encoded by KEI1 and AUR1.
- ceramide-4 (C24) [Golgi] + 1-phosphatidyl-1D-myo-inositol (1-18:1, 2-18:1) [Golgi membrane] -> inositol-P-ceramide D (C24) [Golgi] + diglyceride (1-18:1, 2-18:1) [Golgi membrane]. IPC synthase (PI (1-18:1, 2-18:1) ceramide-4 (C24)) (EC 2.-.-.-), encoded by KEI1 and AUR1.
- ceramide-4 (C26) [Golgi] + 1-phosphatidyl-1D-myo-inositol (1-18:1, 2-18:1) [Golgi membrane] -> inositol-P-ceramide D (C26) [Golgi] + diglyceride (1-18:1, 2-18:1) [Golgi membrane]. IPC synthase (PI (1-18:1, 2-18:1) ceramide-4 (C26)) (EC 2.-.-.-), encoded by KEI1 and AUR1.
- 1-phosphatidyl-1D-myo-inositol (1-18:1, 2-18:1) [endoplasmic reticulum membrane] <-> 1-phosphatidyl-1D-myo-inositol (1-18:1, 2-18:1) [vacuolar membrane]. 1-phosphatidyl-1D-myo-inositol (1-18:1, 2-18:1) transport, ER membrane-vacuolar membrane, no gene assigned.
- 1-phosphatidyl-1D-myo-inositol (1-18:1, 2-18:1) [endoplasmic reticulum membrane] <-> 1-phosphatidyl-1D-myo-inositol (1-18:1, 2-18:1) [cell envelope]. 1-phosphatidyl-1D-myo-inositol (1-18:1, 2-18:1) transport, ER membrane-cell envelope, no gene assigned.